One subsystem of AGORA2 Escherichia coli DEC10C, a genome-scale metabolic model of Escherichia coli DEC10C, version 2.01: 16 reactions and 29 genes.

1. N-Acetylneuraminate lyase, EC 4.1.3.3
   N-acetylneuraminate → N-acetyl-D-mannosamine + Pyruvate  (cytosol)
   Genes: (BD55_RS23295 or WP_000224714.1) or (WP_000224714.1 or BD55_RS23295)

2. N-Acetyl-D-Mannosamine Kinase, EC 2.7.1.60
   N-acetyl-D-mannosamine + ATP → N-acetyl-D-mannosamine 6-phosphate(2-) + ADP + proton  (cytosol)
   Genes: BD55_RS23280 or WP_000209021.1

3. N-acetylmannosamine 6-phosphate epimerase, EC 5.1.3.9
   N-acetyl-D-mannosamine 6-phosphate(2-) ⇌ N-acetyl-D-glucosamine 6-phosphate(2-)  (cytosol)
   Genes: BD55_RS23285

4. Phosphoacetylglucosamine Mutase, EC 5.4.2.3
   N-acetyl-D-glucosamine 6-phosphate(2-) ⇌ N-Acetyl-D-glucosamine 1-phosphate  (cytosol)
   Genes: WP_000090578.1 or WP_000816471.1 or BD55_RS00865

5. UDP-N-Acetylglucosamine Diphosphorylase, EC 2.7.7.23
   N-Acetyl-D-glucosamine 1-phosphate + proton + UTP → Diphosphate + UDP-N-acetyl-alpha-D-glucosamine(2-)  (cytosol)
   Genes: 868182.3.5163_5_4.peg

6. UDP-N-acetylglucosamine 2-epimerase, EC 5.1.3.14
   UDP-N-acetyl-alpha-D-glucosamine(2-) ⇌ UDP-N-acetyl-D-mannosamine  (cytosol)
   Genes: BD55_RS02185 or BD55_RS15790

7. UDP-N-acetyl-D-mannosamine oxidoreductase, EC 1.1.1.336
   Water + 2 Nicotinamide adenine dinucleotide + UDP-N-acetyl-D-mannosamine → 3 proton + 2 Nicotinamide adenine dinucleotide - reduced + UDP-N-acetyl-D-mannosaminouronate  (cytosol)
   Genes: WP_000006625.1 or BD55_RS02190

8. UDP-N-acetyl-D-glucosamine 2-epimerase (Hydrolysis), EC 3.2.1.183, 5.1.3.14, 5.1.3.7
   Water + UDP-N-acetyl-alpha-D-glucosamine(2-) ⇌ N-acetyl-D-mannosamine + proton + UDP  (cytosol)
   Genes: BD55_RS02185 or BD55_RS15790

9. UDP-N-Acetylglucosamine 4-Epimerase, EC 5.1.3.7
   UDP-N-acetyl-alpha-D-glucosamine(2-) ⇌ UDP-N-acetyl-D-galactosamine(2-)  (cytosol)
   Genes: BD55_RS05650 or (WP_001375655.1 or BD55_RS05650 or WP_001265438.1)

10. UDP-N-acetylglucosamine acyltransferase, EC 2.3.1.129
   (R)-3-Hydroxytetradecanoyl-[acyl-carrier protein] + UDP-N-acetyl-alpha-D-glucosamine(2-) ⇌ acyl carrier protein + UDP-3-O-(3-hydroxytetradecanoyl)-N-acetylglucosamine  (cytosol)
   Genes: BD55_RS01905 or WP_000565966.1

11. UDP-N-acetylglucosamine 1-carboxyvinyltransferase (EC 2.5.1.7)
   Phosphoenolpyruvate + UDP-N-acetyl-alpha-D-glucosamine(2-) ⇌ hydrogenphosphate + UDP-N-acetyl-3-O-(1-carboxyvinyl)-D-glucosamine  (cytosol)
   Genes: BD55_RS23145 or WP_000357259.1

12. N-Acetylglucosamine-6-Phosphate Deacetylase, EC 3.5.1.25
   N-acetyl-D-glucosamine 6-phosphate(2-) + Water → Acetate + D-Glucosamine 6-phosphate  (cytosol)
   Genes: WP_000271153.1 or WP_001324786.1 or BD55_RS05220

13. Glucosamine-6-Phosphate Deaminase, EC 3.5.99.6
   D-Glucosamine 6-phosphate + Water → D-Fructose 6-phosphate + Ammonium  (cytosol)
   Genes: BD55_RS05225 or WP_000766899.1 or WP_001237072.1

14. Glutamine-Fructose-6-Phosphate Transaminase, EC 2.6.1.16
   D-Fructose 6-phosphate + L-glutamine → D-Glucosamine 6-phosphate + L-glutamate  (cytosol)
   Genes: 868182.3.5164.peg

15. UDPglucosamine 4-epimerase
   UDP-glucosamine ⇌ UDP-galactosamine  (cytosol)
   Genes: BD55_RS05650 or WP_001265438.1 or WP_001375655.1

16. Hexokinase (D-Glucosamine:ATP), EC 2.7.1.1, 2.7.1.8
   ATP + D-Glucosamine → ADP + D-Glucosamine 6-phosphate + proton  (cytosol)
   Genes: WP_001208141.1 or BD55_RS16495

Subsystem: Aminosugar metabolism